A KEGG organism pathway
Organism: Mannheimia varigena USDA-ARS-USMARC-1312 (Prokaryotes > Bacteria > other Gammaproteobacteria > Mannheimia) (part 1 of 6)
The steps and any description are KEGG's general ones. This genome's genes are matched to them by orthology.

Reaction sequence 1
1) Acetyl-[acyl-carrier protein] + Malonyl-[acyl-carrier protein] <=> Acetoacetyl-[acp]. Acetyl-[acyl-carrier protein] + Malonyl-[acyl-carrier protein] <=> Acetoacetyl-[acp] + CO2 + Acyl-carrier protein (R04355, EC 2.3.1.41). Catalysed by 3-oxoacyl-[acyl-carrier-protein] synthase I: X874_5690.
2) Acetoacetyl-[acp] <=> (3R)-3-Hydroxybutanoyl-[acyl-carrier protein]. (3R)-3-Hydroxybutanoyl-[acyl-carrier protein] + NADP+ <=> Acetoacetyl-[acp] + NADPH + H+ (R04533, EC 1.1.1.100). Catalysed by 3-oxoacyl-[acyl-carrier protein] reductase: X874_17800.
3) (3R)-3-Hydroxybutanoyl-[acyl-carrier protein] <=> But-2-enoyl-[acyl-carrier protein]. (3R)-3-Hydroxybutanoyl-[acyl-carrier protein] <=> But-2-enoyl-[acyl-carrier protein] + H2O (R04428, EC 4.2.1.59). Catalysed by 3-hydroxyacyl-[acyl-carrier protein] dehydratase / trans-2-decenoyl-[acyl-carrier protein] isomerase: X874_18560; 3-hydroxyacyl-[acyl-carrier-protein] dehydratase: X874_8340.
4) But-2-enoyl-[acyl-carrier protein] <=> Butyryl-[acp]. Butyryl-[acp] + NAD+ <=> But-2-enoyl-[acyl-carrier protein] + NADH + H+ (R04429, EC 1.3.1.9). Catalysed by enoyl-[acyl-carrier protein] reductase I: X874_10730. Alternatively: Butyryl-[acp] + NADP+ <=> But-2-enoyl-[acyl-carrier protein] + NADPH + H+ (R04430, EC 1.3.1.10). Catalysed by enoyl-[acyl-carrier protein] reductase I: X874_10730.
5) Butyryl-[acp] + Malonyl-[acyl-carrier protein] <=> 3-Oxohexanoyl-[acp]. Butyryl-[acp] + Malonyl-[acyl-carrier protein] <=> 3-Oxohexanoyl-[acp] + CO2 + Acyl-carrier protein (R04952, EC 2.3.1.41). Catalysed by 3-oxoacyl-[acyl-carrier-protein] synthase I: X874_5690.
6) 3-Oxohexanoyl-[acp] <=> (3R)-3-Hydroxyhexanoyl-[acyl-carrier protein]. (3R)-3-Hydroxyhexanoyl-[acyl-carrier protein] + NADP+ <=> 3-Oxohexanoyl-[acp] + NADPH + H+ (R04953, EC 1.1.1.100). Catalysed by 3-oxoacyl-[acyl-carrier protein] reductase: X874_17800.
7) (3R)-3-Hydroxyhexanoyl-[acyl-carrier protein] <=> trans-Hex-2-enoyl-[acp]. (3R)-3-Hydroxyhexanoyl-[acyl-carrier protein] <=> trans-Hex-2-enoyl-[acp] + H2O (R04954, EC 4.2.1.59). Catalysed by 3-hydroxyacyl-[acyl-carrier protein] dehydratase / trans-2-decenoyl-[acyl-carrier protein] isomerase: X874_18560; 3-hydroxyacyl-[acyl-carrier-protein] dehydratase: X874_8340.
8) trans-Hex-2-enoyl-[acp] <=> Hexanoyl-[acp]. Hexanoyl-[acp] + NAD+ <=> trans-Hex-2-enoyl-[acp] + NADH + H+ (R04955, EC 1.3.1.9). Catalysed by enoyl-[acyl-carrier protein] reductase I: X874_10730. Alternatively: Hexanoyl-[acp] + NADP+ <=> trans-Hex-2-enoyl-[acp] + NADPH + H+ (R04956, EC 1.3.1.10). Catalysed by enoyl-[acyl-carrier protein] reductase I: X874_10730.
9) Hexanoyl-[acp] + Malonyl-[acyl-carrier protein] <=> 3-Oxooctanoyl-[acp]. Hexanoyl-[acp] + Malonyl-[acyl-carrier protein] <=> 3-Oxooctanoyl-[acp] + CO2 + Acyl-carrier protein (R04957, EC 2.3.1.41). Catalysed by 3-oxoacyl-[acyl-carrier-protein] synthase I: X874_5690.
10) 3-Oxooctanoyl-[acp] <=> (3R)-3-Hydroxyoctanoyl-[acyl-carrier protein]. (3R)-3-Hydroxyoctanoyl-[acyl-carrier protein] + NADP+ <=> 3-Oxooctanoyl-[acp] + NADPH + H+ (R04536, EC 1.1.1.100). Catalysed by 3-oxoacyl-[acyl-carrier protein] reductase: X874_17800.
11) (3R)-3-Hydroxyoctanoyl-[acyl-carrier protein] <=> trans-Oct-2-enoyl-[acp]. (3R)-3-Hydroxyoctanoyl-[acyl-carrier protein] <=> trans-Oct-2-enoyl-[acp] + H2O (R04537, EC 4.2.1.59). Catalysed by 3-hydroxyacyl-[acyl-carrier protein] dehydratase / trans-2-decenoyl-[acyl-carrier protein] isomerase: X874_18560; 3-hydroxyacyl-[acyl-carrier-protein] dehydratase: X874_8340.
12) trans-Oct-2-enoyl-[acp] <=> Octanoyl-[acp]. Octanoyl-[acp] + NAD+ <=> trans-Oct-2-enoyl-[acp] + NADH + H+ (R04958, EC 1.3.1.9). Catalysed by enoyl-[acyl-carrier protein] reductase I: X874_10730. Alternatively: Octanoyl-[acp] + NADP+ <=> trans-Oct-2-enoyl-[acp] + NADPH + H+ (R04959, EC 1.3.1.10). Catalysed by enoyl-[acyl-carrier protein] reductase I: X874_10730.
13) Octanoyl-[acp] + Malonyl-[acyl-carrier protein] <=> 3-Oxodecanoyl-[acp]. Octanoyl-[acp] + Malonyl-[acyl-carrier protein] <=> 3-Oxodecanoyl-[acp] + CO2 + Acyl-carrier protein (R04960, EC 2.3.1.41). Catalysed by 3-oxoacyl-[acyl-carrier-protein] synthase I: X874_5690.
14) 3-Oxodecanoyl-[acp] <=> (3R)-3-Hydroxydecanoyl-[acyl-carrier protein]. (3R)-3-Hydroxydecanoyl-[acyl-carrier protein] + NADP+ <=> 3-Oxodecanoyl-[acp] + NADPH (R04534, EC 1.1.1.100). Catalysed by 3-oxoacyl-[acyl-carrier protein] reductase: X874_17800.
15) (3R)-3-Hydroxydecanoyl-[acyl-carrier protein] <=> trans-Dec-2-enoyl-[acp]. (3R)-3-Hydroxydecanoyl-[acyl-carrier protein] <=> trans-Dec-2-enoyl-[acp] + H2O (R04535, EC 4.2.1.59). Catalysed by 3-hydroxyacyl-[acyl-carrier protein] dehydratase / trans-2-decenoyl-[acyl-carrier protein] isomerase: X874_18560; 3-hydroxyacyl-[acyl-carrier-protein] dehydratase: X874_8340.
16) trans-Dec-2-enoyl-[acp] <=> Decanoyl-[acp]. Decanoyl-[acp] + NAD+ <=> trans-Dec-2-enoyl-[acp] + NADH + H+ (R04961, EC 1.3.1.9). Catalysed by enoyl-[acyl-carrier protein] reductase I: X874_10730. Alternatively: Decanoyl-[acp] + NADP+ <=> trans-Dec-2-enoyl-[acp] + NADPH + H+ (R04962, EC 1.3.1.10). Catalysed by enoyl-[acyl-carrier protein] reductase I: X874_10730.
17) Decanoyl-[acp] + Malonyl-[acyl-carrier protein] <=> 3-Oxododecanoyl-[acp]. Decanoyl-[acp] + Malonyl-[acyl-carrier protein] <=> 3-Oxododecanoyl-[acp] + CO2 + Acyl-carrier protein (R04963, EC 2.3.1.41). Catalysed by 3-oxoacyl-[acyl-carrier-protein] synthase I: X874_5690.
18) 3-Oxododecanoyl-[acp] <=> (3R)-3-Hydroxydodecanoyl-[acyl-carrier protein]. (3R)-3-Hydroxydodecanoyl-[acyl-carrier protein] + NADP+ <=> 3-Oxododecanoyl-[acp] + NADPH + H+ (R04964, EC 1.1.1.100). Catalysed by 3-oxoacyl-[acyl-carrier protein] reductase: X874_17800.
19) (3R)-3-Hydroxydodecanoyl-[acyl-carrier protein] <=> trans-Dodec-2-enoyl-[acp]. (3R)-3-Hydroxydodecanoyl-[acyl-carrier protein] <=> trans-Dodec-2-enoyl-[acp] + H2O (R04965, EC 4.2.1.59). Catalysed by 3-hydroxyacyl-[acyl-carrier protein] dehydratase / trans-2-decenoyl-[acyl-carrier protein] isomerase: X874_18560; 3-hydroxyacyl-[acyl-carrier-protein] dehydratase: X874_8340.
20) trans-Dodec-2-enoyl-[acp] <=> Dodecanoyl-[acyl-carrier protein]. Dodecanoyl-[acyl-carrier protein] + NAD+ <=> trans-Dodec-2-enoyl-[acp] + NADH + H+ (R04724, EC 1.3.1.9). Catalysed by enoyl-[acyl-carrier protein] reductase I: X874_10730. Alternatively: Dodecanoyl-[acyl-carrier protein] + NADP+ <=> trans-Dodec-2-enoyl-[acp] + NADPH + H+ (R04725, EC 1.3.1.10). Catalysed by enoyl-[acyl-carrier protein] reductase I: X874_10730.
21) Dodecanoyl-[acyl-carrier protein] + Malonyl-[acyl-carrier protein] <=> 3-Oxotetradecanoyl-[acp]. Dodecanoyl-[acyl-carrier protein] + Malonyl-[acyl-carrier protein] <=> 3-Oxotetradecanoyl-[acp] + CO2 + Acyl-carrier protein (R04726, EC 2.3.1.41). Catalysed by 3-oxoacyl-[acyl-carrier-protein] synthase I: X874_5690.
22) 3-Oxotetradecanoyl-[acp] <=> (3R)-3-Hydroxytetradecanoyl-[acyl-carrier protein]. (3R)-3-Hydroxytetradecanoyl-[acyl-carrier protein] + NADP+ <=> 3-Oxotetradecanoyl-[acp] + NADPH + H+ (R04566, EC 1.1.1.100). Catalysed by 3-oxoacyl-[acyl-carrier protein] reductase: X874_17800.
23) (3R)-3-Hydroxytetradecanoyl-[acyl-carrier protein] <=> trans-Tetradec-2-enoyl-[acp]. (3R)-3-Hydroxytetradecanoyl-[acyl-carrier protein] <=> trans-Tetradec-2-enoyl-[acp] + H2O (R04568, EC 4.2.1.59). Catalysed by 3-hydroxyacyl-[acyl-carrier protein] dehydratase / trans-2-decenoyl-[acyl-carrier protein] isomerase: X874_18560; 3-hydroxyacyl-[acyl-carrier-protein] dehydratase: X874_8340.
24) trans-Tetradec-2-enoyl-[acp] <=> Tetradecanoyl-[acp]. Tetradecanoyl-[acp] + NAD+ <=> trans-Tetradec-2-enoyl-[acp] + NADH + H+ (R04966, EC 1.3.1.9). Catalysed by enoyl-[acyl-carrier protein] reductase I: X874_10730. Alternatively: Tetradecanoyl-[acp] + NADP+ <=> trans-Tetradec-2-enoyl-[acp] + NADPH + H+ (R04967, EC 1.3.1.10). Catalysed by enoyl-[acyl-carrier protein] reductase I: X874_10730.
25) Tetradecanoyl-[acp] + Malonyl-[acyl-carrier protein] <=> 3-Oxohexadecanoyl-[acp]. Tetradecanoyl-[acp] + Malonyl-[acyl-carrier protein] <=> 3-Oxohexadecanoyl-[acp] + CO2 + Acyl-carrier protein (R04968, EC 2.3.1.41). Catalysed by 3-oxoacyl-[acyl-carrier-protein] synthase I: X874_5690.
26) 3-Oxohexadecanoyl-[acp] <=> (3R)-3-Hydroxypalmitoyl-[acyl-carrier protein]. (3R)-3-Hydroxypalmitoyl-[acyl-carrier protein] + NADP+ <=> 3-Oxohexadecanoyl-[acp] + NADPH + H+ (R04543, EC 1.1.1.100). Catalysed by 3-oxoacyl-[acyl-carrier protein] reductase: X874_17800.
27) (3R)-3-Hydroxypalmitoyl-[acyl-carrier protein] <=> trans-Hexadec-2-enoyl-[acp]. (3R)-3-Hydroxypalmitoyl-[acyl-carrier protein] <=> trans-Hexadec-2-enoyl-[acp] + H2O (R04544, EC 4.2.1.59). Catalysed by 3-hydroxyacyl-[acyl-carrier protein] dehydratase / trans-2-decenoyl-[acyl-carrier protein] isomerase: X874_18560; 3-hydroxyacyl-[acyl-carrier-protein] dehydratase: X874_8340.
28) trans-Hexadec-2-enoyl-[acp] <=> Hexadecanoyl-[acp]. Hexadecanoyl-[acp] + NAD+ <=> trans-Hexadec-2-enoyl-[acp] + NADH + H+ (R04969, EC 1.3.1.9). Catalysed by enoyl-[acyl-carrier protein] reductase I: X874_10730. Alternatively: Hexadecanoyl-[acp] + NADP+ <=> trans-Hexadec-2-enoyl-[acp] + NADPH + H+ (R04970, EC 1.3.1.10). Catalysed by enoyl-[acyl-carrier protein] reductase I: X874_10730.

Reaction sequence 2 (genes listed for only part of it)
1) GTP <=> Formamidopyrimidine nucleoside triphosphate. GTP + H2O <=> Formamidopyrimidine nucleoside triphosphate (R00428, EC 3.5.4.16). Catalysed by GTP cyclohydrolase IA: X874_13880.
2) Formamidopyrimidine nucleoside triphosphate <=> 2,5-Diaminopyrimidine nucleoside triphosphate. Formamidopyrimidine nucleoside triphosphate + H2O <=> 2,5-Diaminopyrimidine nucleoside triphosphate + Formate (R05046, EC 3.5.4.16). Catalysed by GTP cyclohydrolase IA: X874_13880.
3) 2,5-Diaminopyrimidine nucleoside triphosphate <=> 2,5-Diamino-6-(5'-triphosphoryl-3',4'-trihydroxy-2'-oxopentyl)-amino-4-oxopyrimidine (R05048, EC 3.5.4.16). Catalysed by GTP cyclohydrolase IA: X874_13880.
4) 2,5-Diamino-6-(5'-triphosphoryl-3',4'-trihydroxy-2'-oxopentyl)-amino-4-oxopyrimidine <=> 7,8-Dihydroneopterin 3'-triphosphate. 7,8-Dihydroneopterin 3'-triphosphate + H2O <=> 2,5-Diamino-6-(5'-triphosphoryl-3',4'-trihydroxy-2'-oxopentyl)-amino-4-oxopyrimidine (R04639, EC 3.5.4.16). Catalysed by GTP cyclohydrolase IA: X874_13880.
5) 7,8-Dihydroneopterin 3'-triphosphate <=> Dihydroneopterin phosphate. 7,8-Dihydroneopterin 3'-triphosphate + H2O <=> Dihydroneopterin phosphate + Diphosphate (R04638, EC 3.6.1.67). Catalysed by dihydroneopterin triphosphate diphosphatase: X874_4860.
6) Dihydroneopterin phosphate <=> 7,8-Dihydroneopterin. Reaction R04621. No gene is listed for this step.
Alternative to steps 5-6: 7,8-Dihydroneopterin 3'-triphosphate <=> 7,8-Dihydroneopterin. 7,8-Dihydroneopterin 3'-triphosphate + 3 H2O <=> 7,8-Dihydroneopterin + 3 Orthophosphate (R04620, EC 3.1.3.1). Catalysed by alkaline phosphatase: X874_18500.
7) 7,8-Dihydroneopterin <=> 6-(Hydroxymethyl)-7,8-dihydropterin. 7,8-Dihydroneopterin <=> Glycolaldehyde + 6-(Hydroxymethyl)-7,8-dihydropterin (R03504, EC 4.1.2.25). Catalysed by 7,8-dihydroneopterin aldolase/epimerase/oxygenase: X874_13800.
8) 6-(Hydroxymethyl)-7,8-dihydropterin <=> 6-Hydroxymethyl-7,8-dihydropterin diphosphate. ATP + 6-(Hydroxymethyl)-7,8-dihydropterin <=> AMP + 6-Hydroxymethyl-7,8-dihydropterin diphosphate (R03503, EC 2.7.6.3). Catalysed by 2-amino-4-hydroxy-6-hydroxymethyldihydropteridine diphosphokinase: X874_5890.
9) From the product of step 7: 6-(Hydroxymethyl)-7,8-dihydropterin <=> Dihydropteroate. 6-(Hydroxymethyl)-7,8-dihydropterin + 4-Aminobenzoate <=> Dihydropteroate + H2O (R03066, EC 2.5.1.15). Catalysed by dihydropteroate synthase: X874_17580.
10) From the product of step 8: 6-Hydroxymethyl-7,8-dihydropterin diphosphate <=> Dihydropteroate. 6-Hydroxymethyl-7,8-dihydropterin diphosphate + 4-Aminobenzoate <=> Diphosphate + Dihydropteroate (R03067, EC 2.5.1.15). Catalysed by dihydropteroate synthase: X874_17580.
11) Dihydropteroate <=> Dihydrofolate. ATP + Dihydropteroate + L-Glutamate <=> ADP + Orthophosphate + Dihydrofolate (R02237, EC 6.3.2.12, 6.3.2.17). Catalysed by dihydrofolate synthase / folylpolyglutamate synthase: X874_10040.
12) Dihydrofolate <=> Tetrahydrofolate. Tetrahydrofolate + NAD+ <=> Dihydrofolate + NADH + H+ (R00936, EC 1.5.1.3). Catalysed by dihydrofolate reductase: X874_8070. Alternatively: Tetrahydrofolate + NADP+ <=> Dihydrofolate + NADPH + H+ (R00939, EC 1.5.1.3). Catalysed by dihydrofolate reductase: X874_8070.

Reaction sequence 3
1) 5-Phospho-alpha-D-ribose 1-diphosphate + L-Glutamine <=> 5-Phosphoribosylamine. 5-Phosphoribosylamine + Diphosphate + L-Glutamate <=> L-Glutamine + 5-Phospho-alpha-D-ribose 1-diphosphate + H2O (R01072, EC 2.4.2.14). Catalysed by amidophosphoribosyltransferase: X874_12110.
2) 5-Phosphoribosylamine <=> 5'-Phosphoribosylglycinamide. ATP + 5-Phosphoribosylamine + Glycine <=> ADP + Orthophosphate + 5'-Phosphoribosylglycinamide (R04144, EC 6.3.4.13). Catalysed by phosphoribosylamine---glycine ligase: X874_5270.
3) 5'-Phosphoribosylglycinamide <=> 5'-Phosphoribosyl-N-formylglycinamide. 10-Formyltetrahydrofolate + 5'-Phosphoribosylglycinamide <=> Tetrahydrofolate + 5'-Phosphoribosyl-N-formylglycinamide (R04325, EC 2.1.2.2). Catalysed by phosphoribosylglycinamide formyltransferase 1: X874_5480. Alternatively: Formate + ATP + 5'-Phosphoribosylglycinamide <=> ADP + Orthophosphate + 5'-Phosphoribosyl-N-formylglycinamide (R06974, EC 6.3.1.21). Catalysed by phosphoribosylglycinamide formyltransferase 2: X874_6990.
4) 5'-Phosphoribosyl-N-formylglycinamide <=> 2-(Formamido)-N1-(5'-phosphoribosyl)acetamidine. ATP + 5'-Phosphoribosyl-N-formylglycinamide + L-Glutamine + H2O <=> ADP + Orthophosphate + 2-(Formamido)-N1-(5'-phosphoribosyl)acetamidine + L-Glutamate (R04463, EC 6.3.5.3). Catalysed by phosphoribosylformylglycinamidine synthase: X874_19450.
5) 2-(Formamido)-N1-(5'-phosphoribosyl)acetamidine <=> Aminoimidazole ribotide. ATP + 2-(Formamido)-N1-(5'-phosphoribosyl)acetamidine <=> ADP + Orthophosphate + Aminoimidazole ribotide (R04208, EC 6.3.3.1). Catalysed by phosphoribosylformylglycinamidine cyclo-ligase: X874_15070.
6) Aminoimidazole ribotide <=> 5-Carboxyamino-1-(5-phospho-D-ribosyl)imidazole. ATP + Aminoimidazole ribotide + HCO3- <=> ADP + Orthophosphate + 5-Carboxyamino-1-(5-phospho-D-ribosyl)imidazole (R07404, EC 6.3.4.18). Catalysed by 5-(carboxyamino)imidazole ribonucleotide synthase: X874_9430.
7) 5-Carboxyamino-1-(5-phospho-D-ribosyl)imidazole <=> 1-(5-Phospho-D-ribosyl)-5-amino-4-imidazolecarboxylate (R07405, EC 5.4.99.18). Catalysed by 5-(carboxyamino)imidazole ribonucleotide mutase: X874_9450.
8) 1-(5-Phospho-D-ribosyl)-5-amino-4-imidazolecarboxylate <=> 1-(5'-Phosphoribosyl)-5-amino-4-(N-succinocarboxamide)-imidazole. ATP + 1-(5-Phospho-D-ribosyl)-5-amino-4-imidazolecarboxylate + L-Aspartate <=> ADP + Orthophosphate + 1-(5'-Phosphoribosyl)-5-amino-4-(N-succinocarboxamide)-imidazole (R04591, EC 6.3.2.6). Catalysed by phosphoribosylaminoimidazole-succinocarboxamide synthase: X874_2580.
9) 1-(5'-Phosphoribosyl)-5-amino-4-(N-succinocarboxamide)-imidazole <=> 1-(5'-Phosphoribosyl)-5-amino-4-imidazolecarboxamide. 1-(5'-Phosphoribosyl)-5-amino-4-(N-succinocarboxamide)-imidazole <=> Fumarate + 1-(5'-Phosphoribosyl)-5-amino-4-imidazolecarboxamide (R04559, EC 4.3.2.2). Catalysed by adenylosuccinate lyase: X874_11510.
10) 1-(5'-Phosphoribosyl)-5-amino-4-imidazolecarboxamide <=> 1-(5'-Phosphoribosyl)-5-formamido-4-imidazolecarboxamide. 10-Formyltetrahydrofolate + 1-(5'-Phosphoribosyl)-5-amino-4-imidazolecarboxamide <=> Tetrahydrofolate + 1-(5'-Phosphoribosyl)-5-formamido-4-imidazolecarboxamide (R04560, EC 2.1.2.3). Catalysed by phosphoribosylaminoimidazolecarboxamide formyltransferase / IMP cyclohydrolase: X874_7520.
11) 1-(5'-Phosphoribosyl)-5-formamido-4-imidazolecarboxamide <=> IMP. IMP + H2O <=> 1-(5'-Phosphoribosyl)-5-formamido-4-imidazolecarboxamide (R01127, EC 3.5.4.10). Catalysed by phosphoribosylaminoimidazolecarboxamide formyltransferase / IMP cyclohydrolase: X874_7520.

Reaction sequence 4
1) beta-D-Glucose 6-phosphate <=> D-Glucono-1,5-lactone 6-phosphate. beta-D-Glucose 6-phosphate + NADP+ <=> D-Glucono-1,5-lactone 6-phosphate + NADPH + H+ (R02736, EC 1.1.1.363, 1.1.1.49). Catalysed by glucose-6-phosphate 1-dehydrogenase: X874_16700. Alternatively: beta-D-Glucose 6-phosphate + NAD+ <=> D-Glucono-1,5-lactone 6-phosphate + NADH + H+ (R10907, EC 1.1.1.363). Catalysed by glucose-6-phosphate 1-dehydrogenase: X874_16700.
2) D-Glucono-1,5-lactone 6-phosphate <=> 6-Phospho-D-gluconate. D-Glucono-1,5-lactone 6-phosphate + H2O <=> 6-Phospho-D-gluconate (R02035, EC 3.1.1.31). Catalysed by 6-phosphogluconolactonase: X874_16690.
3) 6-Phospho-D-gluconate <=> D-Ribulose 5-phosphate. 6-Phospho-D-gluconate + NADP+ <=> D-Ribulose 5-phosphate + CO2 + NADPH + H+ (R01528, EC 1.1.1.44). Catalysed by 6-phosphogluconate dehydrogenase: X874_16650. Alternatively: 6-Phospho-D-gluconate + NAD+ <=> D-Ribulose 5-phosphate + CO2 + NADH + H+ (R10221, EC 1.1.1.343). Catalysed by 6-phosphogluconate dehydrogenase: X874_16650.
4) D-Ribulose 5-phosphate <=> D-Xylulose 5-phosphate (R01529, EC 5.1.3.1). Catalysed by ribulose-phosphate 3-epimerase: X874_17170.
5) From the product of step 3: D-Ribulose 5-phosphate <=> D-Ribose 5-phosphate. D-Ribose 5-phosphate <=> D-Ribulose 5-phosphate (R01056, EC 5.3.1.6). Catalysed by ribose 5-phosphate isomerase A: X874_3300.
6) D-Ribose 5-phosphate + D-Xylulose 5-phosphate <=> Sedoheptulose 7-phosphate + D-Glyceraldehyde 3-phosphate. Sedoheptulose 7-phosphate + D-Glyceraldehyde 3-phosphate <=> D-Ribose 5-phosphate + D-Xylulose 5-phosphate (R01641, EC 2.2.1.1). Catalysed by transketolase: X874_13180.
7) Sedoheptulose 7-phosphate + D-Glyceraldehyde 3-phosphate <=> D-Erythrose 4-phosphate + D-Fructose 6-phosphate (R08575, EC 2.2.1.2). Catalysed by transaldolase: X874_4070.
8) D-Erythrose 4-phosphate + D-Xylulose 5-phosphate <=> D-Fructose 6-phosphate + D-Glyceraldehyde 3-phosphate. D-Fructose 6-phosphate + D-Glyceraldehyde 3-phosphate <=> D-Erythrose 4-phosphate + D-Xylulose 5-phosphate (R01067, EC 2.2.1.1). Catalysed by transketolase: X874_13180.
9) D-Fructose 6-phosphate <=> alpha-D-Glucose 6-phosphate. alpha-D-Glucose 6-phosphate <=> D-Fructose 6-phosphate (R13199, EC 5.3.1.9). Catalysed by glucose-6-phosphate isomerase: X874_14640.
10) alpha-D-Glucose 6-phosphate <=> beta-D-Glucose 6-phosphate (R02739, EC 5.1.3.15, 5.3.1.9). Catalysed by glucose-6-phosphate 1-epimerase: X874_2860; glucose-6-phosphate isomerase: X874_14640.

Reaction sequence 5
1) Acetyl-CoA + Oxaloacetate <=> Citrate. Citrate + CoA <=> Acetyl-CoA + H2O + Oxaloacetate (R00351, EC 2.3.3.1). Catalysed by citrate synthase: X874_9880.
2) Citrate <=> Isocitrate. Citrate <=> cis-Aconitate + H2O (R01325, EC 4.2.1.3). Catalysed by aconitate hydratase 2 / 2-methylisocitrate dehydratase: X874_9860. Then: Isocitrate <=> cis-Aconitate + H2O (R01900, EC 4.2.1.3). Catalysed by aconitate hydratase 2 / 2-methylisocitrate dehydratase: X874_9860. Alternatively: Citrate <=> Isocitrate (R01324, EC 4.2.1.3). Catalysed by aconitate hydratase 2 / 2-methylisocitrate dehydratase: X874_9860.
3) Isocitrate <=> 2-Oxoglutarate. Isocitrate + NADP+ <=> Oxalosuccinate + NADPH + H+ (R01899, EC 1.1.1.42). Catalysed by isocitrate dehydrogenase: X874_9870. Then: Oxalosuccinate <=> 2-Oxoglutarate + CO2 (R00268, EC 1.1.1.42). Catalysed by isocitrate dehydrogenase: X874_9870. Alternatively: Isocitrate + NADP+ <=> 2-Oxoglutarate + CO2 + NADPH + H+ (R00267, EC 1.1.1.42). Catalysed by isocitrate dehydrogenase: X874_9870.
4) 2-Oxoglutarate + Enzyme N6-(lipoyl)lysine => [Dihydrolipoyllysine-residue succinyltransferase] S-succinyldihydrolipoyllysine. 2-Oxoglutarate + Thiamin diphosphate <=> 3-Carboxy-1-hydroxypropyl-ThPP + CO2 (R00621, EC 1.2.4.2). Catalysed by 2-oxoglutarate dehydrogenase E1 component: X874_11120. Then: 3-Carboxy-1-hydroxypropyl-ThPP + Enzyme N6-(lipoyl)lysine <=> [Dihydrolipoyllysine-residue succinyltransferase] S-succinyldihydrolipoyllysine + Thiamin diphosphate (R03316, EC 1.2.4.2). Catalysed by 2-oxoglutarate dehydrogenase E1 component: X874_11120. Alternatively: 2-Oxoglutarate + Enzyme N6-(lipoyl)lysine <=> [Dihydrolipoyllysine-residue succinyltransferase] S-succinyldihydrolipoyllysine + CO2 (R01700, EC 1.2.4.2). Catalysed by 2-oxoglutarate dehydrogenase E1 component: X874_11120.
5) [Dihydrolipoyllysine-residue succinyltransferase] S-succinyldihydrolipoyllysine => Succinyl-CoA + Enzyme N6-(dihydrolipoyl)lysine. Succinyl-CoA + Enzyme N6-(dihydrolipoyl)lysine <=> CoA + [Dihydrolipoyllysine-residue succinyltransferase] S-succinyldihydrolipoyllysine (R02570, EC 2.3.1.61). Catalysed by 2-oxoglutarate dehydrogenase E2 component (dihydrolipoamide succinyltransferase): X874_11130.
6) Enzyme N6-(dihydrolipoyl)lysine <=> Enzyme N6-(lipoyl)lysine. Enzyme N6-(dihydrolipoyl)lysine + NAD+ <=> Enzyme N6-(lipoyl)lysine + NADH + H+ (R07618, EC 1.8.1.4). Catalysed by dihydrolipoyl dehydrogenase: X874_8710.
7) Succinyl-CoA <=> Succinate. ATP + Succinate + CoA <=> ADP + Orthophosphate + Succinyl-CoA (R00405, EC 6.2.1.5). Catalysed by succinyl-CoA synthetase alpha subunit: X874_11150; succinyl-CoA synthetase beta subunit: X874_11140.
8) Succinate <=> Fumarate. Quinone + Succinate <=> Hydroquinone + Fumarate (R02164, EC 1.3.5.1). Catalysed by succinate dehydrogenase flavoprotein subunit: X874_660; succinate dehydrogenase iron-sulfur subunit: X874_670; succinate dehydrogenase subunit C: X874_680; succinate dehydrogenase subunit D: X874_690.
9) Fumarate <=> (S)-Malate. (S)-Malate <=> Fumarate + H2O (R01082, EC 4.2.1.2). Catalysed by fumarate hydratase, class II: X874_19300.
10) (S)-Malate <=> Oxaloacetate. (S)-Malate + NAD+ <=> Oxaloacetate + NADH + H+ (R00342, EC 1.1.1.37). Catalysed by malate dehydrogenase: X874_15520.

Reaction sequence 6
1) Pyruvate <=> (S)-2-Acetolactate. (S)-2-Acetolactate + CO2 <=> 2 Pyruvate (R00226, EC 2.2.1.6). Catalysed by acetolactate synthase I/II/III large subunit: X874_4650, X874_9730; acetolactate synthase I/III small subunit: X874_9720; acetolactate synthase II small subunit: X874_4640.
2) (S)-2-Acetolactate <=> 3-Hydroxy-3-methyl-2-oxobutanoic acid (R05071, EC 1.1.1.86). Catalysed by ketol-acid reductoisomerase: X874_2570.
3) 3-Hydroxy-3-methyl-2-oxobutanoic acid => (R)-2,3-Dihydroxy-3-methylbutanoate. (R)-2,3-Dihydroxy-3-methylbutanoate + NADP+ <=> 3-Hydroxy-3-methyl-2-oxobutanoic acid + NADPH + H+ (R04440, EC 1.1.1.86). Catalysed by ketol-acid reductoisomerase: X874_2570.
Alternative to steps 2-3: (S)-2-Acetolactate => (R)-2,3-Dihydroxy-3-methylbutanoate. (R)-2,3-Dihydroxy-3-methylbutanoate + NADP+ <=> (S)-2-Acetolactate + NADPH + H+ (R04439, EC 1.1.1.86). Catalysed by ketol-acid reductoisomerase: X874_2570.
4) (R)-2,3-Dihydroxy-3-methylbutanoate <=> 3-Methyl-2-oxobutanoic acid. (R)-2,3-Dihydroxy-3-methylbutanoate <=> 3-Methyl-2-oxobutanoic acid + H2O (R04441, EC 4.2.1.9). Catalysed by dihydroxy-acid dehydratase: X874_7000.
5) 3-Methyl-2-oxobutanoic acid <=> L-Valine. L-Valine + 2-Oxoglutarate <=> 3-Methyl-2-oxobutanoic acid + L-Glutamate (R01214, EC 2.6.1.42). Catalysed by branched-chain amino acid aminotransferase: X874_6080.
6) New starting compound: 2-Oxobutanoate <=> (S)-2-Aceto-2-hydroxybutanoate. Pyruvate + 2-Oxobutanoate <=> (S)-2-Aceto-2-hydroxybutanoate + CO2 (R08648, EC 2.2.1.6). Catalysed by acetolactate synthase I/II/III large subunit: X874_4650, X874_9730; acetolactate synthase I/III small subunit: X874_9720; acetolactate synthase II small subunit: X874_4640.
7) (S)-2-Aceto-2-hydroxybutanoate <=> (R)-3-Hydroxy-3-methyl-2-oxopentanoate (R05069, EC 1.1.1.86). Catalysed by ketol-acid reductoisomerase: X874_2570.
8) (R)-3-Hydroxy-3-methyl-2-oxopentanoate => (R)-2,3-Dihydroxy-3-methylpentanoate. (R)-2,3-Dihydroxy-3-methylpentanoate + NADP+ <=> (R)-3-Hydroxy-3-methyl-2-oxopentanoate + NADPH + H+ (R05068, EC 1.1.1.86). Catalysed by ketol-acid reductoisomerase: X874_2570.
9) (R)-2,3-Dihydroxy-3-methylpentanoate <=> (S)-3-Methyl-2-oxopentanoic acid. (R)-2,3-Dihydroxy-3-methylpentanoate <=> (S)-3-Methyl-2-oxopentanoic acid + H2O (R05070, EC 4.2.1.9). Catalysed by dihydroxy-acid dehydratase: X874_7000.
10) (S)-3-Methyl-2-oxopentanoic acid <=> L-Isoleucine. L-Isoleucine + 2-Oxoglutarate <=> (S)-3-Methyl-2-oxopentanoic acid + L-Glutamate (R02199, EC 2.6.1.42). Catalysed by branched-chain amino acid aminotransferase: X874_6080.

Reaction sequence 7
1) 5-Phospho-alpha-D-ribose 1-diphosphate <=> 1-(5-Phospho-D-ribosyl)-ATP. 1-(5-Phospho-D-ribosyl)-ATP + Diphosphate <=> ATP + 5-Phospho-alpha-D-ribose 1-diphosphate (R01071, EC 2.4.2.17). Catalysed by ATP phosphoribosyltransferase: X874_2600.
2) 1-(5-Phospho-D-ribosyl)-ATP <=> Phosphoribosyl-AMP. 1-(5-Phospho-D-ribosyl)-ATP + H2O <=> Phosphoribosyl-AMP + Diphosphate (R04035, EC 3.6.1.31). Catalysed by phosphoribosyl-AMP cyclohydrolase / phosphoribosyl-ATP pyrophosphohydrolase: X874_2700.
3) Phosphoribosyl-AMP <=> 5-(5-Phospho-D-ribosylaminoformimino)-1-(5-phosphoribosyl)-imidazole-4-carboxamide. Phosphoribosyl-AMP + H2O <=> 5-(5-Phospho-D-ribosylaminoformimino)-1-(5-phosphoribosyl)-imidazole-4-carboxamide (R04037, EC 3.5.4.19). Catalysed by phosphoribosyl-AMP cyclohydrolase / phosphoribosyl-ATP pyrophosphohydrolase: X874_2700.
4) 5-(5-Phospho-D-ribosylaminoformimino)-1-(5-phosphoribosyl)-imidazole-4-carboxamide <=> N-(5'-Phospho-D-1'-ribulosylformimino)-5-amino-1-(5''-phospho-D-ribosyl)-4-imidazolecarboxamide (R04640, EC 5.3.1.16). Catalysed by phosphoribosylformimino-5-aminoimidazole carboxamide ribotide isomerase: X874_2670.
5) N-(5'-Phospho-D-1'-ribulosylformimino)-5-amino-1-(5''-phospho-D-ribosyl)-4-imidazolecarboxamide <=> D-erythro-1-(Imidazol-4-yl)glycerol 3-phosphate. N-(5'-Phospho-D-1'-ribulosylformimino)-5-amino-1-(5''-phospho-D-ribosyl)-4-imidazolecarboxamide + L-Glutamine <=> D-erythro-1-(Imidazol-4-yl)glycerol 3-phosphate + 1-(5'-Phosphoribosyl)-5-amino-4-imidazolecarboxamide + L-Glutamate (R04558, EC 4.3.2.10). Catalysed by imidazole glycerol-phosphate synthase subunit HisF: X874_2680; imidazole glycerol-phosphate synthase subunit HisH: X874_2660.
6) D-erythro-1-(Imidazol-4-yl)glycerol 3-phosphate <=> 3-(Imidazol-4-yl)-2-oxopropyl phosphate. D-erythro-1-(Imidazol-4-yl)glycerol 3-phosphate <=> 3-(Imidazol-4-yl)-2-oxopropyl phosphate + H2O (R03457, EC 4.2.1.19). Catalysed by imidazoleglycerol-phosphate dehydratase / histidinol-phosphatase: X874_2640.
7) 3-(Imidazol-4-yl)-2-oxopropyl phosphate <=> L-Histidinol phosphate. L-Histidinol phosphate + 2-Oxoglutarate <=> 3-(Imidazol-4-yl)-2-oxopropyl phosphate + L-Glutamate (R03243, EC 2.6.1.9). Catalysed by histidinol-phosphate aminotransferase: X874_2620, X874_9070.
8) L-Histidinol phosphate <=> L-Histidinol. L-Histidinol phosphate + H2O <=> L-Histidinol + Orthophosphate (R03013, EC 3.1.3.15). Catalysed by imidazoleglycerol-phosphate dehydratase / histidinol-phosphatase: X874_2640.
9) L-Histidinol <=> L-Histidinal. L-Histidinol + NAD+ <=> L-Histidinal + NADH + H+ (R03012, EC 1.1.1.23). Catalysed by histidinol dehydrogenase: X874_2610.
10) L-Histidinal <=> L-Histidine. L-Histidinal + H2O + NAD+ <=> L-Histidine + NADH + H+ (R01163, EC 1.1.1.23). Catalysed by histidinol dehydrogenase: X874_2610.

Reaction sequence 8
1) UDP-N-acetyl-alpha-D-glucosamine <=> UDP-3-O-(3-hydroxytetradecanoyl)-N-acetylglucosamine. (3R)-3-Hydroxytetradecanoyl-[acyl-carrier protein] + UDP-N-acetyl-alpha-D-glucosamine <=> Acyl-carrier protein + UDP-3-O-(3-hydroxytetradecanoyl)-N-acetylglucosamine (R04567, EC 2.3.1.129). Catalysed by UDP-N-acetylglucosamine acyltransferase: X874_8330.
2) UDP-3-O-(3-hydroxytetradecanoyl)-N-acetylglucosamine <=> UDP-3-O-(3-hydroxytetradecanoyl)-D-glucosamine. UDP-3-O-(3-hydroxytetradecanoyl)-N-acetylglucosamine + H2O <=> UDP-3-O-(3-hydroxytetradecanoyl)-D-glucosamine + Acetate (R04587, EC 3.5.1.108). Catalysed by UDP-3-O-[3-hydroxymyristoyl] N-acetylglucosamine deacetylase: X874_16510.
3) UDP-3-O-(3-hydroxytetradecanoyl)-D-glucosamine <=> UDP-2,3-bis(3-hydroxytetradecanoyl)glucosamine. UDP-3-O-(3-hydroxytetradecanoyl)-D-glucosamine + (3R)-3-Hydroxytetradecanoyl-[acyl-carrier protein] <=> UDP-2,3-bis(3-hydroxytetradecanoyl)glucosamine + Acyl-carrier protein (R04550, EC 2.3.1.191). Catalysed by UDP-3-O-[3-hydroxymyristoyl] glucosamine N-acyltransferase: X874_8350.
4) UDP-2,3-bis(3-hydroxytetradecanoyl)glucosamine <=> Lipid X. UDP-2,3-bis(3-hydroxytetradecanoyl)glucosamine + H2O <=> UMP + Lipid X (R04549, EC 3.6.1.54). Catalysed by UDP-2,3-diacylglucosamine hydrolase: X874_18110.
5) UDP-2,3-bis(3-hydroxytetradecanoyl)glucosamine + Lipid X <=> Lipid A disaccharide. UDP-2,3-bis(3-hydroxytetradecanoyl)glucosamine + Lipid X <=> UDP + Lipid A disaccharide (R04606, EC 2.4.1.182). Catalysed by lipid-A-disaccharide synthase: X874_3830.
6) Lipid A disaccharide <=> 2,3,2'3'-Tetrakis(3-hydroxytetradecanoyl)-D-glucosaminyl-1,6-beta-D-glucosamine 1,4'-bisphosphate. ATP + Lipid A disaccharide <=> ADP + 2,3,2'3'-Tetrakis(3-hydroxytetradecanoyl)-D-glucosaminyl-1,6-beta-D-glucosamine 1,4'-bisphosphate (R04657, EC 2.7.1.130). Catalysed by tetraacyldisaccharide 4'-kinase: X874_5110.
7) 2,3,2'3'-Tetrakis(3-hydroxytetradecanoyl)-D-glucosaminyl-1,6-beta-D-glucosamine 1,4'-bisphosphate <=> 3-Deoxy-D-manno-octulosonyl-lipid IV(A). 2,3,2'3'-Tetrakis(3-hydroxytetradecanoyl)-D-glucosaminyl-1,6-beta-D-glucosamine 1,4'-bisphosphate + CMP-3-deoxy-D-manno-octulosonate <=> 3-Deoxy-D-manno-octulosonyl-lipid IV(A) + CMP (R04658, EC 2.4.99.12). Catalysed by 3-deoxy-D-manno-octulosonic-acid transferase: X874_14140.

Name of this pathway: Metabolic pathways - Mannheimia varigena USDA-ARS-USMARC-1312
KEGG pathway mvg01100
Class: Pathway map
